ModelinRefCondition_ncam (SystemsBioinformatics/cbmpy): Riboflavin metabolism
Organism: an organism or community that the file does not name
3 reactions.
The model file names no subsystems; reactions are grouped by the subsystem or pathway that their identifiers have in BiGG, VMH, KEGG or MetaCyc, so a group may be only a fragment of its pathway.

1. acid phosphatase (FMN) (ACP1_FMN), EC 3.1.3.102, 3.1.3.2
   H2O + FMN → Phosphate + Riboflavin  (cytosol)

2. GTP cyclohydrolase II (GTPCII)
   3 H2O + GTP → 2 H+ + Diphosphate + Formate + 2,5-Diamino-6-hydroxy-4-(5'-phosphoribosylamino)-pyrimidine  (cytosol)

3. diaminohydroxyphosphoribosylaminopyrimidine deaminase (DHPPDA)
   H+ + H2O + 2,5-Diamino-6-hydroxy-4-(5'-phosphoribosylamino)-pyrimidine → Ammonium + 5-Amino-6-(5'-phosphoribosylamino)uracil  (cytosol)